One subsystem of KBase model GCF_000014965.1, a genome-scale metabolic model of Syntrophobacter fumaroxidans MPOB: 50 reactions and 48 genes.
The model file names no subsystems; reactions are grouped by the subsystem or pathway that their identifiers have in BiGG, VMH, KEGG or MetaCyc, so a group may be only a fragment of its pathway.

1. Transport of dicarboxylates, extracellular, EC 2.A.56.-.-
   H+ [extracellular space] + Fumarate [extracellular space] ⇌ H+ [cytosol] + Fumarate [cytosol]
   Genes: SFUM_RS13850

2. Transport of succinate, extracellular, EC 2.A.56.-.-
   Succinate [extracellular space] + H+ [extracellular space] ⇌ Succinate [cytosol] + H+ [cytosol]
   Genes: SFUM_RS13850

3. Lead (Pb+2) ABC transporter
   H2O [cytosol] + ATP [cytosol] + Pb [cytosol] → ADP [cytosol] + Phosphate [cytosol] + H+ [cytosol] + Pb [extracellular space]
   Genes: SFUM_RS19510 and SFUM_RS16665

4. oligopeptide-transporting ATPase, EC 3.6.3.23, 3.A.1.5.-
   H2O [cytosol] + ATP [cytosol] + L-alanylglycine [extracellular space] → ADP [cytosol] + Phosphate [cytosol] + H+ [cytosol] + L-alanylglycine [cytosol]
   Genes: SFUM_RS18305 or SFUM_RS18310 or SFUM_RS07325

5. Dipeptide transport via ABC system (ala-thr), EC 3.A.1.5.-
   H2O [cytosol] + ATP [cytosol] + ala-L-Thr-L [extracellular space] → ADP [cytosol] + Phosphate [cytosol] + H+ [cytosol] + ala-L-Thr-L [cytosol]
   Genes: SFUM_RS18305 or SFUM_RS18310 or SFUM_RS07325

6. phosphate ABC transporter permease protein
   PPi [cytosol] + H+ [cytosol] → PPi [extracellular space] + H+ [extracellular space]
   Genes: SFUM_RS11760

7. Dipeptide transport via ABC system (ala-glu), EC 3.A.1.5.-
   H2O [cytosol] + ATP [cytosol] + ala-L-glu-L [extracellular space] → ADP [cytosol] + Phosphate [cytosol] + H+ [cytosol] + ala-L-glu-L [cytosol]
   Genes: SFUM_RS18305 or SFUM_RS18310 or SFUM_RS07325

8. salicin transport via PEP:Pyr PTS
   Phosphoenolpyruvate [cytosol] + Salicin [extracellular space] ⇌ Pyruvate [cytosol] + Salicin-6P [cytosol]
   Genes: SFUM_RS19275

9. glycerol-3-phosphate transport in via proton symport
   H+ [extracellular space] + Glycerol-3-phosphate [extracellular space] ⇌ H+ [cytosol] + Glycerol-3-phosphate [cytosol]
   Genes: SFUM_RS20250

10. oligopeptide-transporting ATPase, EC 3.6.3.23, 3.A.1.5.-
   H2O [cytosol] + ATP [cytosol] + Cys-Gly [extracellular space] → ADP [cytosol] + Phosphate [cytosol] + H+ [cytosol] + Cys-Gly [cytosol]
   Genes: SFUM_RS18305 or SFUM_RS18310 or SFUM_RS07325

11. Ammonia transport via diffusion
   NH3 [extracellular space] ⇌ NH3 [cytosol]
   Genes: SFUM_RS03780

12. oligopeptide-transporting ATPase, EC 3.6.3.23, 3.A.1.5.-
   H2O [cytosol] + ATP [cytosol] + Gly-Met [extracellular space] → ADP [cytosol] + Phosphate [cytosol] + H+ [cytosol] + Gly-Met [cytosol]
   Genes: SFUM_RS18305 or SFUM_RS18310 or SFUM_RS07325

13. cytochrome oxidase bo3 (ubiquinol-8: 2.5 protons)
   0.5 O2 [cytosol] + 2.5 H+ [cytosol] + Ubiquinol-8 [cytosol] → H2O [cytosol] + 2.5 H+ [extracellular space] + Ubiquinone-8 [cytosol]
   Genes: (SFUM_RS15595 and SFUM_RS15800 and SFUM_RS15805 and SFUM_RS01725 and SFUM_RS15590 and SFUM_RS01730) or (SFUM_RS02275 and SFUM_RS21250) or SFUM_RS00450

14. Hexadecanoate transport via proton symport
   H+ [extracellular space] + Palmitate [extracellular space] ⇌ H+ [cytosol] + Palmitate [cytosol]
   Genes: SFUM_RS15945

15. oligopeptide-transporting ATPase, EC 3.6.3.23, 3.A.1.5.-
   H2O [cytosol] + ATP [cytosol] + ala-L-asp-L [extracellular space] → ADP [cytosol] + Phosphate [cytosol] + H+ [cytosol] + ala-L-asp-L [cytosol]
   Genes: SFUM_RS18305 or SFUM_RS18310 or SFUM_RS07325

16. Gly-Phe ABC transporters, EC 3.A.1.5.-
   H2O [cytosol] + ATP [cytosol] + Gly-Phe [extracellular space] → ADP [cytosol] + Phosphate [cytosol] + H+ [cytosol] + Gly-Phe [cytosol]
   Genes: SFUM_RS18305 or SFUM_RS18310 or SFUM_RS07325

17. Gly-Cys ABC transporters, EC 3.A.1.5.-
   H2O [cytosol] + ATP [cytosol] + Gly-Cys [extracellular space] → ADP [cytosol] + Phosphate [cytosol] + H+ [cytosol] + Gly-Cys [cytosol]
   Genes: SFUM_RS18305 or SFUM_RS18310 or SFUM_RS07325

18. Xanthine ion-coupled transport, EC 2.A.40.-.-
   H+ [extracellular space] + XAN [extracellular space] ⇌ H+ [cytosol] + XAN [cytosol]
   Genes: SFUM_RS06295

19. oligopeptide-transporting ATPase, EC 3.6.3.23, 3.A.1.5.-
   H2O [cytosol] + ATP [cytosol] + Gly-Gln [extracellular space] → ADP [cytosol] + Phosphate [cytosol] + H+ [cytosol] + Gly-Gln [cytosol]
   Genes: SFUM_RS18305 or SFUM_RS18310 or SFUM_RS07325

20. ATP phosphohydrolase (vitamin B12-importing), EC 3.6.3.33
   H2O [cytosol] + ATP [cytosol] + Vitamin B12r [extracellular space] → ADP [cytosol] + Phosphate [cytosol] + H+ [cytosol] + Vitamin B12r [cytosol]
   Genes: SFUM_RS14195 and SFUM_RS19150 and SFUM_RS14190 and SFUM_RS11035 and SFUM_RS02550 and SFUM_RS02545 and SFUM_RS11045 and SFUM_RS16960 and SFUM_RS11040 and SFUM_RS19140 and SFUM_RS14185 and SFUM_RS08890 and SFUM_RS19145 and SFUM_RS21905 and SFUM_RS02540

21. monosaccharide-transporting ATPase, EC 3.6.3.17
   H2O [cytosol] + ATP [cytosol] + Thyminose [extracellular space] → ADP [cytosol] + Phosphate [cytosol] + H+ [cytosol] + Thyminose [cytosol]
   Genes: SFUM_RS16350

22. Arsenate transporter
   Arsenate [cytosol] → Arsenate [extracellular space]
   Genes: SFUM_RS10620

23. Inorganic phosphate transporter, EC 2.A.20.-.-
   Phosphate [cytosol] + H+ [cytosol] → Phosphate [extracellular space] + H+ [extracellular space]
   Genes: SFUM_RS11760

24. Gly-Try ABC transporters, EC 3.A.1.5.-
   H2O [cytosol] + ATP [cytosol] + Gly-Tyr [extracellular space] → ADP [cytosol] + Phosphate [cytosol] + H+ [cytosol] + Gly-Tyr [cytosol]
   Genes: SFUM_RS18305 or SFUM_RS18310 or SFUM_RS07325

25. Proton sodium antiport
   H+ [cytosol] + Na+ [extracellular space] ⇌ H+ [extracellular space] + Na+ [cytosol]
   Genes: SFUM_RS12585 or SFUM_RS13310 or SFUM_RS07570 or SFUM_RS07570

26. Tetradecanoate transport via proton symport
   H+ [extracellular space] + Myristic acid [extracellular space] ⇌ H+ [cytosol] + Myristic acid [cytosol]
   Genes: SFUM_RS15945

27. cobalt transport in/out via permease (no H+)
   Co2+ [cytosol] ⇌ Co2+ [extracellular space]
   Genes: SFUM_RS14350

28. chlorideion transport out via diffusion
   Cl- [cytosol] ⇌ Cl- [extracellular space]
   Genes: SFUM_RS12170

29. oligopeptide-transporting ATPase, EC 3.6.3.23, 3.A.1.5.-
   H2O [cytosol] + ATP [cytosol] + Ala-Leu [extracellular space] → ADP [cytosol] + Phosphate [cytosol] + H+ [cytosol] + Ala-Leu [cytosol]
   Genes: SFUM_RS18305 or SFUM_RS18310 or SFUM_RS07325

30. nitrate-transporting ATPase, EC 3.6.3.26, 7.3.2.e
   H2O [cytosol] + ATP [cytosol] + Nitrate [extracellular space] → ADP [cytosol] + Phosphate [cytosol] + H+ [cytosol] + Nitrate [cytosol]
   Genes: SFUM_RS18015 and SFUM_RS08515

31. oligopeptide-transporting ATPase, EC 3.6.3.23
   H2O [cytosol] + ATP [cytosol] + gly-asp-L [extracellular space] → ADP [cytosol] + Phosphate [cytosol] + H+ [cytosol] + gly-asp-L [cytosol]
   Genes: SFUM_RS18305 or SFUM_RS18310 or SFUM_RS07325

32. Dipeptide transport via ABC system (gly-pro-L), EC 3.A.1.5.-
   H2O [cytosol] + ATP [cytosol] + gly-pro-L [extracellular space] → ADP [cytosol] + Phosphate [cytosol] + H+ [cytosol] + gly-pro-L [cytosol]
   Genes: SFUM_RS18305 or SFUM_RS18310 or SFUM_RS07325

33. sulfate transport in via proton symport, EC 2.A.53.-.-
   Sulfate [extracellular space] + H+ [extracellular space] ⇌ Sulfate [cytosol] + H+ [cytosol]
   Genes: SFUM_RS03360 and SFUM_RS01390

34. D-ribose transport out via ABC system, EC 3.A.1.2.-
   H2O [cytosol] + ATP [cytosol] + D-Ribose [cytosol] → ADP [cytosol] + Phosphate [cytosol] + H+ [cytosol] + D-Ribose [extracellular space]
   Genes: SFUM_RS16350

35. Gly-Leu ABC transporters, EC 3.A.1.5.-
   H2O [cytosol] + ATP [cytosol] + Gly-Leu [extracellular space] → ADP [cytosol] + Phosphate [cytosol] + H+ [cytosol] + Gly-Leu [cytosol]
   Genes: SFUM_RS18305 or SFUM_RS18310 or SFUM_RS07325

36. Biotin ABC transporter
   H2O [cytosol] + ATP [cytosol] + BIOT [extracellular space] → ADP [cytosol] + Phosphate [cytosol] + H+ [cytosol] + BIOT [cytosol]
   Genes: SFUM_RS09035

37. O2 transport via diffusion
   O2 [extracellular space] ⇌ O2 [cytosol]

38. Vitamin ABC transport
   H2O [cytosol] + ATP [cytosol] + Vitamin B12 [extracellular space] → ADP [cytosol] + Phosphate [cytosol] + H+ [cytosol] + Vitamin B12 [cytosol]
   Genes: SFUM_RS14195 and SFUM_RS19150 and SFUM_RS14190 and SFUM_RS11035 and SFUM_RS02550 and SFUM_RS11045 and SFUM_RS16960 and SFUM_RS11040 and SFUM_RS19140 and SFUM_RS14185 and SFUM_RS19145 and SFUM_RS08890 and SFUM_RS02545 and SFUM_RS21905 and SFUM_RS02540

39. Dipeptide transport via ABC system (gly-glu)
   H2O [cytosol] + ATP [cytosol] + gly-glu-L [extracellular space] → ADP [cytosol] + Phosphate [cytosol] + H+ [cytosol] + gly-glu-L [cytosol]
   Genes: SFUM_RS18305 or SFUM_RS18310 or SFUM_RS07325

40. oligopeptide-transporting ATPase, EC 3.6.3.23, 3.A.1.5.-
   H2O [cytosol] + ATP [cytosol] + Ala-Gln [extracellular space] → ADP [cytosol] + Phosphate [cytosol] + H+ [cytosol] + Ala-Gln [cytosol]
   Genes: SFUM_RS18305 or SFUM_RS18310 or SFUM_RS07325

41. Dipeptide transport via ABC system (met-ala), EC 3.A.1.5.-
   H2O [cytosol] + ATP [cytosol] + met-L-ala-L [extracellular space] → ADP [cytosol] + Phosphate [cytosol] + H+ [cytosol] + met-L-ala-L [cytosol]
   Genes: SFUM_RS18305 or SFUM_RS18310 or SFUM_RS07325

42. Dipeptide transport via ABC system (gly-asn), EC 3.A.1.5.-
   H2O [cytosol] + ATP [cytosol] + gly-asn-L [extracellular space] → ADP [cytosol] + Phosphate [cytosol] + H+ [cytosol] + gly-asn-L [cytosol]
   Genes: SFUM_RS18305 or SFUM_RS18310 or SFUM_RS07325

43. Octadecanoate transport via proton symport
   H+ [extracellular space] + ocdca [extracellular space] ⇌ H+ [cytosol] + ocdca [cytosol]
   Genes: SFUM_RS15945

44. oligopeptide-transporting ATPase, EC 3.6.3.23, 3.A.1.5.-
   H2O [cytosol] + ATP [cytosol] + Ala-His [extracellular space] → ADP [cytosol] + Phosphate [cytosol] + H+ [cytosol] + Ala-His [cytosol]
   Genes: SFUM_RS18305 or SFUM_RS18310 or SFUM_RS07325

45. CO2 transporter via diffusion
   CO2 [extracellular space] ⇌ CO2 [cytosol]

46. transport of 4-hydroxybenzyl alcohol [extraorganism-cytosol](passive)
   4-Hydroxy-benzylalcohol [cytosol] → 4-Hydroxy-benzylalcohol [extracellular space]

47. Copper transport via ABC system
   H2O [cytosol] + ATP [cytosol] + Cu2+ [extracellular space] → ADP [cytosol] + Phosphate [cytosol] + Cu2+ [cytosol] + H+ [cytosol]
   Genes: SFUM_RS19510 and SFUM_RS16665

48. Copper-transporting ATPase, EC 3.6.3.-, 3.6.3.4, 3.A.3.-.-
   H2O [cytosol] + ATP [cytosol] + Cu2+ [cytosol] → ADP [cytosol] + Phosphate [cytosol] + Cu2+ [extracellular space] + H+ [cytosol]
   Genes: SFUM_RS19510 and SFUM_RS16665

49. Mg2+-importing ATPase, EC 3.6.3.2, 7.2.2.m
   H2O [cytosol] + ATP [cytosol] + Mg [extracellular space] → ADP [cytosol] + Phosphate [cytosol] + H+ [cytosol] + Mg [cytosol]

50. magnesium transport in/out via permease (no H+), EC 1.A.35.-.-
   Mg [cytosol] ⇌ Mg [extracellular space]
   Genes: SFUM_RS14350

Genes: SFUM_RS13850, SFUM_RS19510, SFUM_RS16665, SFUM_RS18305, SFUM_RS18310, SFUM_RS07325, SFUM_RS11760, SFUM_RS19275, SFUM_RS20250, SFUM_RS03780, SFUM_RS15595, SFUM_RS15800, SFUM_RS15805, SFUM_RS01725, SFUM_RS15590, SFUM_RS01730, SFUM_RS02275, SFUM_RS21250, SFUM_RS00450, SFUM_RS15945, SFUM_RS06295, SFUM_RS14195, SFUM_RS19150, SFUM_RS14190, SFUM_RS11035, SFUM_RS02550, SFUM_RS02545, SFUM_RS11045, SFUM_RS16960, SFUM_RS11040, SFUM_RS19140, SFUM_RS14185, SFUM_RS08890, SFUM_RS19145, SFUM_RS21905, SFUM_RS02540, SFUM_RS16350, SFUM_RS10620, SFUM_RS12585, SFUM_RS13310, SFUM_RS07570, SFUM_RS14350, SFUM_RS12170, SFUM_RS18015, SFUM_RS08515, SFUM_RS03360, SFUM_RS01390, SFUM_RS09035

Subsystem: Transport